A KEGG organism pathway
Organism: Rickettsia bellii RML369-C (Prokaryotes > Bacteria > Alphaproteobacteria > Rickettsia)
Derived from the reference map by orthology, which does not show that the pathway is active here.

[Reaction sequence 1]
1. Acetyl-CoA <=> Acetyl phosphate. Acetyl-CoA + Orthophosphate <=> CoA + Acetyl phosphate (R00230, EC 2.3.1.8). Catalysed by phosphate acetyltransferase: RBE_1211.
2. Acetyl phosphate <=> Acetate. ATP + Acetate <=> ADP + Acetyl phosphate (R00315, EC 2.7.2.1). Catalysed by acetate kinase: ackA (RBE_1212).

[Reaction sequence 2]
1. (S)-Malate <=> Pyruvate + CO2. (S)-Malate + NADP+ <=> Pyruvate + CO2 + NADPH + H+ (R00216, EC 1.1.1.40). Catalysed by malate dehydrogenase (oxaloacetate-decarboxylating)(NADP+): tme (RBE_0869).
2. Pyruvate <=> Phosphoenolpyruvate. ATP + Pyruvate + Orthophosphate <=> AMP + Phosphoenolpyruvate + Diphosphate (R00206, EC 2.7.9.1). Catalysed by pyruvate, orthophosphate dikinase: ppdK (RBE_1205).

[Reaction sequence 3 (genes listed for only part of it)]
1. Acetyl-CoA <=> Pyruvate. Reaction R01196 or R10866. No gene is listed for this step.
2. Pyruvate <=> Phosphoenolpyruvate. Reaction R00206 (ppdK), as in step 2 of reaction sequence 2.
3. Phosphoenolpyruvate <=> Oxaloacetate. Reaction R00345. No gene is listed for this step.
4. Oxaloacetate <=> (S)-Malate. (S)-Malate + NAD+ <=> Oxaloacetate + NADH + H+ (R00342, EC 1.1.1.37). Catalysed by malate dehydrogenase: mdh (RBE_0644).
5. (S)-Malate <=> Fumarate. (S)-Malate <=> Fumarate + H2O (R01082, EC 4.2.1.2). Catalysed by fumarate hydratase, class II: fumC (RBE_1067).
6. Fumarate <=> Succinate. Quinone + Succinate <=> Hydroquinone + Fumarate (R02164, EC 1.3.5.1). Catalysed by succinate dehydrogenase flavoprotein subunit: sdhA (RBE_1164); succinate dehydrogenase iron-sulfur subunit: sdhB (RBE_1390); succinate dehydrogenase cytochrome b subunit: sdhC (RBE_1168); succinate dehydrogenase membrane anchor subunit: sdhD (RBE_1167).
7. Succinate <=> Succinyl-CoA. ATP + Succinate + CoA <=> ADP + Orthophosphate + Succinyl-CoA (R00405, EC 6.2.1.5). Catalysed by succinyl-CoA synthetase alpha subunit: sucD (RBE_1227); succinyl-CoA synthetase beta subunit: sucC (RBE_1228).
8. Succinyl-CoA <=> 2-Oxoglutarate. Reaction R01197. No gene is listed for this step.
9. 2-Oxoglutarate <=> Isocitrate. Isocitrate + NADP+ <=> 2-Oxoglutarate + CO2 + NADPH + H+ (R00267, EC 1.1.1.42). Catalysed by isocitrate dehydrogenase: icd (RBE_0289).
10. Isocitrate <=> cis-Aconitate. Isocitrate <=> cis-Aconitate + H2O (R01900, EC 4.2.1.3). Catalysed by aconitate hydratase: acnA (RBE_0098).
11. cis-Aconitate <=> Citrate. Citrate <=> cis-Aconitate + H2O (R01325, EC 4.2.1.3). Catalysed by aconitate hydratase: acnA.
12. Citrate <=> (3S)-Citryl-CoA. Reaction R01322. No gene is listed for this step.
13. (3S)-Citryl-CoA <=> Oxaloacetate + Acetyl-CoA. Reaction R00354. No gene is listed for this step.

[Further reactions]
- Propanoyl-CoA <=> (S)-Methylmalonyl-CoA. ATP + Propanoyl-CoA + HCO3- <=> ADP + Orthophosphate + (S)-Methylmalonyl-CoA (R01859, EC 6.4.1.3). Catalysed by propionyl-CoA carboxylase alpha subunit: accC (RBE_0469); propionyl-CoA carboxylase beta subunit: pccB (RBE_0467).
- Acetoacetyl-CoA <=> Acetyl-CoA. 2 Acetyl-CoA <=> CoA + Acetoacetyl-CoA (R00238, EC 2.3.1.9). Catalysed by acetyl-CoA C-acetyltransferase: paaJ (RBE_0139).
- Acetoacetyl-CoA <=> (R)-3-Hydroxybutanoyl-CoA. (R)-3-Hydroxybutanoyl-CoA + NADP+ <=> Acetoacetyl-CoA + NADPH + H+ (R01977, EC 1.1.1.36). Catalysed by acetoacetyl-CoA reductase: phbB (RBE_1370).
- Oxaloacetate + Acetyl-CoA <=> Citrate. Citrate + CoA <=> Acetyl-CoA + H2O + Oxaloacetate (R00351, EC 2.3.3.1). Catalysed by citrate synthase: gltA (RBE_1325).
- Isocitrate <=> Oxalosuccinate. Isocitrate + NADP+ <=> Oxalosuccinate + NADPH + H+ (R01899, EC 1.1.1.42). Catalysed by isocitrate dehydrogenase: icd.
- Oxalosuccinate <=> 2-Oxoglutarate. Oxalosuccinate <=> 2-Oxoglutarate + CO2 (R00268, EC 1.1.1.42). Catalysed by isocitrate dehydrogenase: icd.
- D-Ribose 5-phosphate <=> D-Ribulose 5-phosphate (R01056, EC 5.3.1.6). Catalysed by ribose 5-phosphate isomerase B: lacA (RBE_0278).
- 5-Oxopentanoate <=> Glutarate. 5-Oxopentanoate + NAD+ + H2O <=> Glutarate + NADH + H+ (R02401, EC 1.2.1.20). Catalysed by succinate-semialdehyde dehydrogenase / glutarate-semialdehyde dehydrogenase: gabD (RBE_0336).
- Glycine <=> L-Serine. 5,10-Methylenetetrahydrofolate + Glycine + H2O <=> Tetrahydrofolate + L-Serine (R00945, EC 2.1.2.1). Catalysed by glycine hydroxymethyltransferase: glyA (RBE_1308).
- 10-Formyltetrahydrofolate <=> 5,10-Methenyltetrahydrofolate. 5,10-Methenyltetrahydrofolate + H2O <=> 10-Formyltetrahydrofolate + H+ (R01655, EC 3.5.4.9). Catalysed by methylenetetrahydrofolate dehydrogenase (NADP+) / methenyltetrahydrofolate cyclohydrolase: folD (RBE_0983).
- 5,10-Methenyltetrahydrofolate <=> 5,10-Methylenetetrahydrofolate. 5,10-Methylenetetrahydrofolate + NADP+ <=> 5,10-Methenyltetrahydrofolate + NADPH (R01220, EC 1.5.1.5). Catalysed by methylenetetrahydrofolate dehydrogenase (NADP+) / methenyltetrahydrofolate cyclohydrolase: folD.
- (2R)-3-Sulfolactate <=> 3-Sulfopyruvate. (2R)-3-Sulfolactate + NAD+ <=> 3-Sulfopyruvate + NADH + H+ (R07136, EC 1.1.1.37). Catalysed by malate dehydrogenase: mdh.
- L-Aspartate <=> 4-Phospho-L-aspartate. ATP + L-Aspartate <=> ADP + 4-Phospho-L-aspartate (R00480, EC 2.7.2.4). Catalysed by aspartate kinase: lysC (RBE_1404).
- 4-Phospho-L-aspartate <=> L-Aspartate 4-semialdehyde. L-Aspartate 4-semialdehyde + Orthophosphate + NADP+ <=> 4-Phospho-L-aspartate + NADPH + H+ (R02291, EC 1.2.1.11). Catalysed by aspartate-semialdehyde dehydrogenase: asd (RBE_0820).
- (Z)-But-2-ene-1,2,3-tricarboxylate <=> (2S,3R)-3-Hydroxybutane-1,2,3-tricarboxylate. (2S,3R)-3-Hydroxybutane-1,2,3-tricarboxylate <=> (Z)-But-2-ene-1,2,3-tricarboxylate + H2O (R04425, EC 4.2.1.99). Catalysed by aconitate hydratase A / 2-methylisocitrate dehydratase: acnA.
- Pyruvate <=> Acetyl-CoA. Pyruvate + CoA + NAD+ <=> Acetyl-CoA + CO2 + NADH + H+ (R00209, EC 1.2.1.104). Catalysed by pyruvate dehydrogenase E1 component subunit alpha: pdhA (RBE_0259); pyruvate dehydrogenase E1 component subunit beta: pdhB (RBE_0260); dihydrolipoyl dehydrogenase: lpdA1 (RBE_0091), lpdA2 (RBE_0578); pyruvate dehydrogenase E2 component (dihydrolipoyllysine-residue acetyltransferase): pdhC (RBE_0300).
- Succinate semialdehyde <=> Succinate. Succinate semialdehyde + NAD+ + H2O <=> Succinate + NADH + H+ (R00713, EC 1.2.1.16). Catalysed by succinate-semialdehyde dehydrogenase / glutarate-semialdehyde dehydrogenase: gabD.
- Succinate semialdehyde <=> Succinate. Succinate semialdehyde + NADP+ + H2O <=> Succinate + NADPH + H+ (R00714, EC 1.2.1.16, 1.2.1.79). Catalysed by succinate-semialdehyde dehydrogenase / glutarate-semialdehyde dehydrogenase: gabD.
- L-Glutamate <=> 2-Oxoglutarate. L-Glutamate + NAD+ + H2O <=> 2-Oxoglutarate + Ammonia + NADH + H+ (R00243, EC 1.4.1.2). Catalysed by glutamate dehydrogenase: RBE_0038.
- 2-Oxoglutarate <=> Succinyl-CoA. 2-Oxoglutarate + CoA + NAD+ <=> Succinyl-CoA + CO2 + NADH + H+ (R08549, EC 1.2.1.105). Catalysed by 2-oxoglutarate dehydrogenase E1 component: sucA (RBE_1099); dihydrolipoyl dehydrogenase: lpdA1, lpdA2; 2-oxoglutarate dehydrogenase E2 component (dihydrolipoamide succinyltransferase): sucB (RBE_1098).
- L-Glutamate <=> L-Glutamyl-tRNA(Glu). tRNA(Glu) + L-Glutamate + ATP <=> L-Glutamyl-tRNA(Glu) + Diphosphate + AMP (R05578, EC 6.1.1.17). Catalysed by glutamyl-tRNA synthetase: gltX2 (RBE_0457), gltX1 (RBE_0711).
- 5-Aminolevulinate <=> Porphobilinogen. 2 5-Aminolevulinate <=> Porphobilinogen + 2 H2O (R00036, EC 4.2.1.24). Catalysed by porphobilinogen synthase: hemB (RBE_0920).
- Porphobilinogen <=> Hydroxymethylbilane. 4 Porphobilinogen + H2O <=> Hydroxymethylbilane + 4 Ammonia (R00084, EC 2.5.1.61). Catalysed by hydroxymethylbilane synthase: hemC (RBE_0346).
- D-Ribose 5-phosphate <=> 5-Phospho-alpha-D-ribose 1-diphosphate. ATP + D-Ribose 5-phosphate <=> AMP + 5-Phospho-alpha-D-ribose 1-diphosphate (R01049, EC 2.7.6.1). Catalysed by ribose-phosphate pyrophosphokinase: prs (RBE_1338).
- L-Serine <=> 5,10-Methylenetetrahydromethanopterin. L-Serine + 5,6,7,8-Tetrahydromethanopterin <=> 5,10-Methylenetetrahydromethanopterin + Glycine + H2O (R09099, EC 2.1.2.1). Catalysed by glycine hydroxymethyltransferase: glyA.
- 4-Hydroxybenzoate <=> Phenol. 4-Hydroxybenzoate <=> Phenol + CO2 (R01238, EC 4.1.1.61). Catalysed by flavin prenyltransferase: ubiX (RBE_0926).
- 3,4-Dihydroxybenzoate <=> 3-Carboxy-cis,cis-muconate. 3,4-Dihydroxybenzoate + Oxygen <=> 3-Carboxy-cis,cis-muconate (R01631, EC 1.13.11.3). Catalysed by protocatechuate 3,4-dioxygenase, beta subunit: RBE_0329.
- L-Aspartate 4-semialdehyde <=> (2S,4S)-4-Hydroxy-2,3,4,5-tetrahydrodipicolinate. L-Aspartate 4-semialdehyde + Pyruvate <=> (2S,4S)-4-Hydroxy-2,3,4,5-tetrahydrodipicolinate + H2O (R10147, EC 4.3.3.7). Catalysed by 4-hydroxy-tetrahydrodipicolinate synthase: dapA (RBE_0740).
- Ammonia <=> L-Glutamine. ATP + L-Glutamate + Ammonia <=> ADP + Orthophosphate + L-Glutamine (R00253, EC 6.3.1.2). Catalysed by glutamine synthetase: glnA (RBE_0679).
- 3'-Phosphoadenylyl sulfate <=> Adenylyl sulfate. 3'-Phosphoadenylyl sulfate + H2O <=> Adenylyl sulfate + Orthophosphate (R00508, EC 3.1.3.7). Catalysed by 3'(2'), 5'-bisphosphate nucleotidase: cysQ (RBE_0639).
- UDP-glucose <=> UDP-glucuronate. UDP-glucose + H2O + 2 NAD+ <=> UDP-glucuronate + 2 NADH + 2 H+ (R00286, EC 1.1.1.22). Catalysed by UDPglucose 6-dehydrogenase: udg (RBE_0075).
- N-Succinyl-LL-2,6-diaminoheptanedioate <=> LL-2,6-Diaminoheptanedioate. N-Succinyl-LL-2,6-diaminoheptanedioate + H2O <=> Succinate + LL-2,6-Diaminoheptanedioate (R02734, EC 3.5.1.18). Catalysed by succinyl-diaminopimelate desuccinylase: dapE (RBE_1420).
- LL-2,6-Diaminoheptanedioate <=> meso-2,6-Diaminoheptanedioate (R02735, EC 5.1.1.7). Catalysed by diaminopimelate epimerase: dapF (RBE_0652).
- D-Allose 6-phosphate <=> D-Allulose 6-phosphate (R09030, EC 5.3.1.6). Catalysed by ribose 5-phosphate isomerase B: lacA.
- 2,3,4,5-Tetrahydrodipicolinate <=> (2S,4S)-4-Hydroxy-2,3,4,5-tetrahydrodipicolinate. 2,3,4,5-Tetrahydrodipicolinate + NAD+ + H2O <=> (2S,4S)-4-Hydroxy-2,3,4,5-tetrahydrodipicolinate + NADH + H+ (R04198, EC 1.17.1.8). Catalysed by 4-hydroxy-tetrahydrodipicolinate reductase: dapB (RBE_1138).
- 2,3,4,5-Tetrahydrodipicolinate <=> (2S,4S)-4-Hydroxy-2,3,4,5-tetrahydrodipicolinate. 2,3,4,5-Tetrahydrodipicolinate + NADP+ + H2O <=> (2S,4S)-4-Hydroxy-2,3,4,5-tetrahydrodipicolinate + NADPH + H+ (R04199, EC 1.17.1.8). Catalysed by 4-hydroxy-tetrahydrodipicolinate reductase: dapB.
- 2,3,4,5-Tetrahydrodipicolinate <=> N-Succinyl-2-L-amino-6-oxoheptanedioate. Succinyl-CoA + 2,3,4,5-Tetrahydrodipicolinate + H2O <=> CoA + N-Succinyl-2-L-amino-6-oxoheptanedioate (R04365, EC 2.3.1.117). Catalysed by 2,3,4,5-tetrahydropyridine-2,6-dicarboxylate N-succinyltransferase: dapD (RBE_1143).

[Other genes on the map]
- fdxB (RBE_0514): Ferredoxin [K04755]

The pathway described above: Microbial metabolism in diverse environments - Rickettsia bellii RML369-C
KEGG pathway rbe01120
Class: Pathway map

[Modules complete in this genome]
- Phosphate acetyltransferase-acetate kinase pathway, acetyl-CoA => acetate (M00579)
- CAM (Crassulacean acid metabolism), light (M00169)

[Related pathways]
- Glycolysis / Gluconeogenesis; Citrate cycle (TCA cycle); Pentose phosphate pathway; Fructose and mannose metabolism; Purine metabolism; Glycine, serine and threonine metabolism; Lysine biosynthesis; Lysine degradation; Tyrosine metabolism; Phenylalanine metabolism; Benzoate degradation; Inositol phosphate metabolism; Pyruvate metabolism; Glyoxylate and dicarboxylate metabolism; Methane metabolism; Carbon fixation by Calvin cycle; Other carbon fixation pathways; Nicotinate and nicotinamide metabolism; Nitrogen metabolism
